CARNITINE SHUTTLE in an organism or community that the file does not name
Subsystem of Reduced_model_CF_ZeLa_P6_Bio148 (LewisLabUCSD/iCHO3K), a genome-scale metabolic model of an organism or community that the file does not name. It holds 3 reactions and 2 genes.

- octanoyl carnitine [cytosol] -> octanoyl carnitine [mitochondrion]. C8:0 acylcarnitine transport to mitochondria, encoded by Slc25a20.
- acetyl-coa + l-carnitine <-> CoA + o acetylcarnitine c9h17no4 in the cytosol. carnitine O-acetyltransferase (EC 2.3.1.7), encoded by Crat.
- Malonylcarnitine [cytosol] -> Malonylcarnitine [mitochondrion]. Malonyl carnitine transport into mitochondria, encoded by Slc25a20.

Genes: Slc25a20, Crat